Path2Models BMID000000141400: Valine, leucine and isoleucine degradation
Organism: Lawsonia intracellularis (strain PHE/MN1-00)
8 reactions and 8 genes.
The model assigns no subsystems; reactions are grouped by the KEGG pathway of their KEGG reaction, so a group may be only a fragment of its pathway. Arrows are two-way because the pipeline did not curate directions.

reaction | equation | compartment | EC | gene rule | PMID
MNXR5949_i: L-Isoleucine:oxygen oxidoreductase (deaminating) | H2O + L-isoleucine zwitterion + dioxygen ⇌ NH4(+) + hydrogen peroxide + (S)-3-methyl-2-oxovalerate | intracellular | 1.4.3.2 | LI0915 or LI0950 | -
MNXR31743_i: L-Isoleucine:2-oxoglutarate aminotransferase | 2-oxoglutarate + L-isoleucine zwitterion ⇌ (S)-3-methyl-2-oxovalerate + L-glutamate | intracellular | 2.6.1.42, 2.6.1.67 | LI0915 or LI0950 or MetaCyc_GH6E_949_MONOMER or MetaCyc_GH6E_988_MONOMER | -
MNXR32586_i: L-Valine:2-oxoglutarate aminotransferase | 3-methyl-2-oxobutanoate + L-glutamate ⇌ L-valine zwitterion + 2-oxoglutarate | intracellular | 2.6.1.42, 2.6.1.6 | LI0915 or LI0950 or MetaCyc_GH6E_949_MONOMER or MetaCyc_GH6E_988_MONOMER | -
MNXR31792_i: L-Leucine:2-oxoglutarate aminotransferase | 4-methyl-2-oxopentanoate + L-glutamate ⇌ L-leucine zwitterion + 2-oxoglutarate | intracellular | 2.6.1.42, 2.6.1.6, 2.6.1.67 | LI0915 or LI0950 or MetaCyc_GH6E_949_MONOMER or MetaCyc_GH6E_988_MONOMER | -
MNXR5732_i: L-leucine:NAD+ oxidoreductase (deaminating) | H(+) + NADH(2-) + NH4(+) + 4-methyl-2-oxopentanoate ⇌ L-leucine zwitterion + H2O + NAD(+) | intracellular | 1.4.1.9 | LI0915 or LI0950 | -
MNXR14818_i: L-Valine:NAD+ oxidoreductase(deaminating) | H(+) + NADH(2-) + NH4(+) + 3-methyl-2-oxobutanoate ⇌ L-valine zwitterion + H2O + NAD(+) | intracellular | 1.4.1.23, 1.4.1.9 | LI0915 or LI0950 | -
MNXR60456_i: enzyme N6-(dihydrolipoyl)lysine:NAD+ oxidoreductase | H(+) + NADH(2-) + Enzyme N6-(lipoyl)lysine ⇌ dihydrolipoylprotein + NAD(+) | intracellular | 1.8.1.4 | LI0790 or LI0791 or LI0792 | -
MNXR57134_i: 3-methyl-2-oxobutanoate:ferredoxin oxidoreductase (decarboxylating;CoA-2-methylpropanoylating) | H(+) + CO(2) + reduced ferredoxin + isobutyryl-CoA ⇌ CoA + oxidized ferredoxin + 3-methyl-2-oxobutanoate | intracellular | 1.2.7.7 | MetaCyc_GH6E_817_MONOMER | -

Genes: LI0915, LI0950, MetaCyc_GH6E_949_MONOMER, MetaCyc_GH6E_988_MONOMER, LI0790, LI0791, LI0792, MetaCyc_GH6E_817_MONOMER